Pathway: Homologous recombination - Mycobacterium canettii CIPT 140010059
KEGG pathway mce03440
Organism: Mycobacterium canettii CIPT 140010059 (Prokaryotes > Bacteria > Actinomycetota > Mycobacterium)
The steps and any description are KEGG's general ones. This genome's genes are matched to them by orthology.
Only part of this genome's gene assignments is listed here.
Class: Genetic Information Processing > Replication and repair

## Genes
gpsI (MCAN_28111): bifunctional protein polyribonucleotide nucleotidyltransferase GPSI: guanosine pentaphosphate synthetase + polyribonucleotide nucleotidyltransferase (polynucleotide phosphorylase) (PNPASE) [K00962; EC 2.7.7.8]
ruvC (MCAN_26361): putative crossover junction endodeoxyribonuclease RUVC (Holliday junction nuclease) (holliday junction resolvase) [K01159; EC 3.1.21.10]
dnaB (MCAN_00571): putative replicative DNA helicase DNAB [K02314; EC 5.6.2.3]
dnaG (MCAN_23751): putative DNA primase DNAG [K02316; EC 2.7.7.101]
polA (MCAN_16371): putative DNA polymerase I POLA [K02335; EC 2.7.7.7]
dnaE1 (MCAN_15701): putative DNA polymerase III (alpha chain) DNAE1 (DNA nucleotidyltransferase) [K02337; EC 2.7.7.7]
dnaN (MCAN_00011): DNA polymerase III (beta chain) DNAN (DNA nucleotidyltransferase) [K02338; EC 2.7.7.7]
MCAN_24471: conserved hypothetical protein [K02340; EC 2.7.7.7]
MCAN_36641: putative DNA polymerase [K02341; EC 2.7.7.7]
MCAN_22131: conserved hypothetical protein [K02342; EC 2.7.7.7]
dnaQ (MCAN_37331): putative DNA polymerase III (epsilon subunit) DNAQ [K02342; EC 2.7.7.7]
dnaZX (MCAN_37431): DNA polymerase III (subunit gamma\/TAU) DNAZ\/X [K02343; EC 2.7.7.7]
ssb (MCAN_00531): putative single-strand binding protein SSB (helix-destabilizing protein) [K03111]
MCAN_25171: conserved hypothetical protein [K03111]
ruvA (MCAN_26351): putative Holliday junction DNA helicase RUVA [K03550]
ruvB (MCAN_26341): putative Holliday junction DNA helicase RUVB [K03551; EC 5.6.2.4]
recA (MCAN_27631): RECA protein (recombinase A) [contains: endonuclease PI-MTUI (MTU RECA intein)] [K03553]
recX (MCAN_27621): regulatorY protein RECX [K03565]
recD (MCAN_06261): putative exonuclease V (alpha chain) RECD (exodeoxyribonuclease V alpha chain) (exodeoxyribonuclease V polypeptide) [K03581; EC 3.1.11.5]
recB (MCAN_06271): putative exonuclease V (beta chain) RECB (exodeoxyribonuclease V beta chain)(exodeoxyribonuclease V polypeptide) (chi-specific endonuclease) [K03582; EC 3.1.11.5]
recC (MCAN_06281): putative exonuclease V (gamma chain) RECC (exodeoxyribonuclease V gamma chain)(exodeoxyribonuclease V polypeptide) [K03583; EC 3.1.11.5]
MCAN_23941: conserved hypothetical protein [K03584]
recF (MCAN_00021): DNA replication and repair protein RECF (single-strand DNA binding protein) [K03629]
recN (MCAN_17051): putative DNA repair protein RECN (recombination protein N) [K03631]
recG (MCAN_29961): putative ATP-dependent DNA helicase RECG [K03655; EC 5.6.2.4]
uvrD1 (MCAN_09531): putative ATP-dependent DNA helicase II UVRD1 [K03657; EC 5.6.2.4]
uvrD2 (MCAN_32131): putative ATP-dependent DNA helicase II UVRD2 [K03657; EC 5.6.2.4]
MCAN_32171: putative ATP-dependent DNA helicase [K03657; EC 5.6.2.4]
priA (MCAN_14181): putative primosomal protein N' PRIA (replication factor Y) [K04066; EC 5.6.2.4]
recR (MCAN_37371): putative recombination protein RECR [K06187]
